nitrate reduction IV (dissimilatory) in an organism or community that the file does not name
Subsystem of BU (cumbof/muODE), a genome-scale metabolic model of an organism or community that the file does not name. It holds 3 reactions and 1 gene.

reaction | equation | compartment | EC | gene rule | PMID
rxn03978_c0: ammonia:ferricytochrome-c oxidoreductase | 8 H+ + Nitrite + 6 Cytochrome c2+ => 2 H2O + NH3 + 6 Cytochrome c3+ | cytosol | 1.7.2.2 | CP102263_1_3379 | -
rxn13734_c0: Nitrite Reductase | 2 H+ [cytosol] + Nitrite [cytosol] + 3 methymenaquinol 7 [extracellular space] => 2 H2O [cytosol] + NH3 [cytosol] + 3 methylmenaquinone 7 [extracellular space] | several | 1.7.2.2 | CP102263_1_3379 | -
rxn13735_c0: Nitrite Reductase | 2 H+ [cytosol] + Nitrite [cytosol] + 3 mql7 [extracellular space] => 2 H2O [cytosol] + NH3 [cytosol] + 3 Menaquinone 7 [extracellular space] | several | 1.7.2.2 | CP102263_1_3379 | -